Starch and sucrose metabolism in Acinetobacter baumannii (strain AB0057)
Subsystem of Path2Models BMID000000141096, a genome-scale metabolic model of Acinetobacter baumannii (strain AB0057). It holds 9 reactions and 12 genes.
The model assigns no subsystems; reactions are grouped by the KEGG pathway of their KEGG reaction, so a group may be only a fragment of its pathway. Arrows are two-way because the pipeline did not curate directions.

1. alpha-D-Glucose 6-phosphate ketol-isomerase (MNXR35757_i), EC 5.3.1.9
   beta-D-fructofuranose 6-phosphate(2-) <=> alpha-D-glucose 6-phosphate(2-)  (intracellular)
   Genes: AB57_0113 or MetaCyc_GHQY_117_MONOMER
   KEGG R02740

2. alpha-D-Glucose 1-phosphate 1,6-phosphomutase (MNXR34277_i), EC 5.4.2.10, 5.4.2.2, 5.4.2.5, 5.4.2.6, 5.4.2.8
   alpha-D-glucose 6-phosphate(2-) <=> alpha-D-glucose 1-phosphate(2-)  (intracellular)
   Genes: AB57_0935
   KEGG R00959

3. UTP:alpha-D-glucose-1-phosphate uridylyltransferase (MNXR37123_i), EC 2.7.7.9
   H(+) + diphosphate(3-) + UDP-D-glucose(2-) <=> H(+) + UTP (3-) + alpha-D-glucose 1-phosphate(2-)  (intracellular)
   Genes: AB57_0111 or MetaCyc_GHQY_115_MONOMER
   KEGG R00289

4. UDPglucose:D-glucose-6-phosphate 1-alpha-D-glucosyltransferase (MNXR59394_i), EC 2.4.1.15
   H(+) + UDP + alpha,alpha-trehalose 6-phosphate(2-) <=> alpha-D-glucose 6-phosphate(2-) + UDP-D-glucose(2-)  (intracellular)
   Genes: AB57_0854 or MetaCyc_GHQY_869_MONOMER
   KEGG R02737, R06226

5. UDP-glucose:NAD+ 6-oxidoreductase (MNXR24865_i), EC 1.1.1.22
   H2O + UDP-D-glucose(2-) + 2 NAD(+) <=> 3 H(+) + 2 NADH(2-) + UDP-alpha-D-glucuronate(3-)  (intracellular)
   Genes: AB57_0112 or MetaCyc_GHQY_116_MONOMER
   KEGG R00286

6. Trehalose-6-phosphate phosphohydrolase (MNXR5121_i), EC 3.1.3.12
   H2O + alpha,alpha-trehalose 6-phosphate(2-) <=> alpha,alpha-trehalose + phosphate  (intracellular)
   Genes: AB57_0855 or MetaCyc_GHQY_870_MONOMER
   KEGG R02778, R06228

7. beta-D-Glucose 1-phosphate 1,6-phosphomutase (MNXR6562_i), EC 5.4.2.6
   beta-D-glucose 1-phosphate(2-) <=> beta-D-glucose 6-phosphate(2-)  (intracellular)
   KEGG R02728

8. ATP:D-fructose 6-phosphotransferase (MNXR35952_i), EC 2.7.1.1, 2.7.1.4
   H(+) + ADP + beta-D-fructofuranose 6-phosphate(2-) <=> beta-D-fructofuranose + ATP  (intracellular)
   KEGG R00760, R00867

9. sucrose alpha-glucohydrolase (MNXR11052_i), EC 3.2.1.20, 3.2.1.21, 3.2.1.22, 3.2.1.26, 3.2.1.48
   sucrose + H2O <=> beta-D-fructofuranose + alpha-D-glucose  (intracellular)
   Genes: MetaCyc_GHQY_304_MONOMER
   KEGG R00802, R06088